De Novo Triacylglycerol Biosynthesis TG(i-20:0/15:0/19:0) (SMP0039961, PW040865)

Organism: Homo sapiens
Category: Metabolic

Description
A triglyceride (TG, triacylglycerol, TAG, or triacylglyceride) is an ester derived from glycerol and three fatty acids. Triglycerides are the main constituents of body fat in humans and other animals, as well as vegetable fat. They are also present in the blood to enable the bidirectional transference of adipose fat and blood glucose from the liver, and are a major component of human skin oils. (Wikipedia) De novo biosynthesis of triglycerides is also known as the phosphatidic acid pathway, and it is mainly associated with the liver and adipose tissue. All membrane-localized enzymes are coloured dark green in the image. First, dihydroxyacetone phosphate (or glycerone phosphate) from glycolysis is used by the cytosolic enzyme glycerol-3-phosphate dehydrogenase [NAD(+)] to synthesize sn-glycerol 3-phosphate. Second, the mitochondrial outer membrane enzyme glycerol-3-phosphate acyltransferase esterifies an acyl-group to the sn-1 position of sn-glycerol 3-phosphate to form 1-acyl-sn-glycerol 3-phosphate (lysophosphatidic acid or LPA). The next three steps are localized to the endoplasmic reticulum membrane. The enzyme 1-acyl-sn-glycerol-3-phosphate acyltransferase converts LPA into phosphatidic acid (1,2-diacyl-sn-glycerol 3-phosphate) by esterifying an acyl-group to the sn-2 position of the glycerol backbone. Next, magnesium-dependent phosphatidate phosphatase catalyzes the conversion of phosphatidic acid into diacylglycerol. Last, the enzyme diacylglycerol O-acyltransferase synthesizes triacylglycerol from diacylglycerol and a fatty acyl-CoA.

Proteins
Glycerol-3-phosphate acyltransferase 1, mitochondrial (GPAM, Q9HCL2); Glycerol-3-phosphate dehydrogenase [NAD(+)], cytoplasmic (GPD1, P21695); 1-acyl-sn-glycerol-3-phosphate acyltransferase alpha (AGPAT1, Q99943); Diacylglycerol O-acyltransferase 1 (DGAT1, O75907); Phosphatidate phosphatase LPIN1 (LPIN1, Q14693)

Metabolites
Coenzyme A; DG(i-20:0/15:0/0:0); Dihydroxyacetone phosphate; Glycerol 3-phosphate; Hydrogen Ion; Isoeicosanoyl-CoA; LPA(i-20:0/0:0); NAD; NADH; Nonadecanoyl-CoA; PA(i-20:0/15:0); Pentadecanoyl-CoA; Phosphate; TG(i-20:0/15:0/19:0); Water

Reactions and transport
1. NADH + Dihydroxyacetone phosphate + Hydrogen Ion => NAD + Glycerol 3-phosphate; catalyst: Glycerol-3-phosphate dehydrogenase [NAD(+)], cytoplasmic (GPD1)
2. Isoeicosanoyl-CoA + Glycerol 3-phosphate => Coenzyme A + LPA(i-20:0/0:0); catalyst: Glycerol-3-phosphate acyltransferase 1, mitochondrial (GPAM)
3. LPA(i-20:0/0:0) + Pentadecanoyl-CoA => Coenzyme A + PA(i-20:0/15:0); catalyst: 1-acyl-sn-glycerol-3-phosphate acyltransferase alpha (AGPAT1)
4. Water + PA(i-20:0/15:0) => DG(i-20:0/15:0/0:0) + Phosphate; catalyst: Phosphatidate phosphatase LPIN1 (LPIN1)
5. DG(i-20:0/15:0/0:0) + Nonadecanoyl-CoA => Coenzyme A + TG(i-20:0/15:0/19:0); catalyst: Diacylglycerol O-acyltransferase 1 (DGAT1)

Linked pathways
Glycolysis via Dihydroxyacetone phosphate

References
PMID 18238778, PMID 21873652, PMID 16214399, PMID 8944226, PMID 24549054, PMID 7772607, PMID 14702039, PMID 17974005